One subsystem of v4.1.2 (Halion1/dFBA-Y.lipo), a genome-scale metabolic model of Yarrowia lipolytica: 401 reactions and 246 genes (part 3 of 4).

- oxygen + tetracosanoyl-CoA → hydrogen peroxide + trans-tetracos-2-enoyl-CoA in the peroxisome. acyl-CoA oxidase (tetracosanoyl-CoA) (EC 1.3.3.6), encoded by YALI0E32835g or YALI0E06567g or YALI0D24750g or YALI0C23859g or YALI0E27654g or YALI0F10857g. PMID 12697341. POX2, POX4, POX5
- 3-oxopalmitoyl-CoA + CoA → acetyl-CoA + myristoyl-CoA in the peroxisome. acetyl-CoA C-acyltransferase (myristoyl-CoA) (EC 2.3.1.16), encoded by YALI0E18568g. KEGG R03991. Reaction included due to orthology and bidirectional BLAST with S. cerevisiae gene, added by getModelFromHomology
- myristoyl-CoA + oxygen → hydrogen peroxide + trans-tetradec-2-enoyl-CoA in the peroxisome. acyl-CoA oxidase (tetradecanoyl-CoA) (EC 1.3.3.6), encoded by YALI0D24750g.
- H2O + myristoyl-CoA → CoA + H+ + myristate in the peroxisome. peroxisomal acyl-CoA thioesterase (EC 3.1.2.2), encoded by YALI0F14729g. PMID 10092594. Reaction included due to orthology with S. cerevisiae gene, added by getModelFromHomology
- 3-oxotetradecanoyl-CoA + CoA → acetyl-CoA + lauroyl-CoA in the peroxisome. acetyl-CoA C-acyltransferase (lauroyl-CoA) (EC 2.3.1.16), encoded by YALI0E18568g. KEGG R03858. Reaction included due to orthology and bidirectional BLAST with S. cerevisiae gene, added by getModelFromHomology
- lauroyl-CoA + oxygen → hydrogen peroxide + trans-dodec-2-enoyl-CoA in the peroxisome. acyl-CoA oxidase (dodecanoyl-CoA) (EC 1.3.3.6), encoded by YALI0D24750g.
- H2O + lauroyl-CoA → CoA + H+ + laurate in the peroxisome. peroxisomal acyl-CoA thioesterase (EC 3.1.2.2), encoded by YALI0F14729g. PMID 10092594. Reaction included due to orthology with S. cerevisiae gene, added by getModelFromHomology
- 3-oxodecanoyl-CoA + CoA → acetyl-CoA + octanoyl-CoA in the peroxisome. acetyl-CoA C-acyltransferase (octanoyl-CoA) (EC 2.3.1.16), encoded by YALI0E18568g. KEGG R03778. Reaction included due to orthology and bidirectional BLAST with S. cerevisiae gene, added by getModelFromHomology
- H2O + octanoyl-CoA → CoA + H+ + octanoate in the peroxisome. peroxisomal acyl-CoA thioesterase (EC 3.1.2.2), encoded by YALI0F14729g. PMID 10092594. Reaction included due to orthology with S. cerevisiae gene, added by getModelFromHomology
- octanoyl-CoA + oxygen → hydrogen peroxide + trans-oct-2-enoyl-CoA in the peroxisome. acyl-CoA oxidase (octanoyl-CoA) (EC 1.3.3.6), encoded by YALI0D24750g or YALI0D27654g or YALI0C23859g. PMID 12697341. POX3, POX4, POX5
- 3-oxolauroyl-CoA + CoA → acetyl-CoA + decanoyl-CoA in the peroxisome. acetyl-CoA C-acyltransferase (decanoyl-CoA) (EC 2.3.1.16), encoded by YALI0E18568g. KEGG R04742. Reaction included due to orthology and bidirectional BLAST with S. cerevisiae gene, added by getModelFromHomology
- decanoyl-CoA + oxygen → hydrogen peroxide + trans-dec-2-enoyl-CoA in the peroxisome. acyl-CoA oxidase (decanoyl-CoA) (EC 1.3.3.6), encoded by YALI0D24750g.
- decanoyl-CoA + H2O → CoA + decanoate + H+ in the peroxisome. peroxisomal acyl-CoA thioesterase (EC 3.1.2.2), encoded by YALI0F14729g. PMID 10092594. Reaction included due to orthology with S. cerevisiae gene, added by getModelFromHomology
- ATP + CoA + acetate → acetyl-CoA + AMP + diphosphate in the nucleus. acetyl-CoA synthetase nuclear (EC 6.2.1.1), encoded by YALI0F05962g. PMID 16857587. KEGG R00235. Reaction included due to bidirectional BLAST with S. cerevisiae gene, added by getModelFromHomology
- hexacosanoyl-CoA + oxygen → hydrogen peroxide + trans-hexacos-2-enoyl-CoA in the peroxisome. acyl-CoA oxidase (hexacosanoyl-CoA) (EC 1.3.3.6), encoded by YALI0D24750g.
- AMP + H+ + H2O → ammonium + IMP in the cytoplasm. adenosine monophosphate deaminase (EC 3.5.4.6), encoded by YALI0E11495g. Reaction included due to orthology and bidirectional BLAST with S. cerevisiae gene, added by getModelFromHomology
- AMP + ATP → 2 ADP in the cytoplasm. adenylate kinase (EC 2.7.4.3), encoded by YALI0B00704g. KEGG R00127. Reaction included due to bidirectional BLAST with S. cerevisiae gene, added by getModelFromHomology
- AMP + ATP → 2 ADP in the mitochondrion. adenylate kinase (EC 2.7.4.10), encoded by YALI0F26521g. KEGG R00127. Reaction included due to orthology and bidirectional BLAST with S. cerevisiae gene, added by getModelFromHomology
- AMP + GTP ⇌ ADP + GDP in the mitochondrion. adenylate kinase (GTP) (EC 2.7.4.10), encoded by YALI0F26521g. Reaction included due to orthology and bidirectional BLAST with S. cerevisiae gene, added by getModelFromHomology
- acetaldehyde + H+ + NADH → ethanol + NAD in the mitochondrion. mitochondrial alcohol dehydrogenase (EC 1.1.1.1), encoded by YALI0A15147g or YALI0A16379g or YALI0D25630g or YALI0E07766g or YALI0E17787g. PMID 12499363. KEGG R00754. Reaction included due to orthology with S. cerevisiae gene, added by getModelFromHomology
- 2-methylbutanal + H+ + NADH → 2-methylbutanol + NAD in the mitochondrion. aldehyde dehydrogenase (2-methylbutanol, NAD) (EC 1.1.1.1), encoded by YALI0A15147g or YALI0A16379g or YALI0D25630g or YALI0E07766g or YALI0E17787g. PMID 12499363. Reaction included due to orthology with S. cerevisiae gene, added by getModelFromHomology
- H+ + NADH + phenylacetaldehyde → 2-phenylethanol + NAD in the cytoplasm. aldehyde dehydrogenase (2-phenylethanol, NAD) (EC 1.1.1.-, 1.1.1.1, 1.1.1.284), encoded by YALI0A15147g or YALI0A16379g or YALI0D25630g or YALI0E07766g or YALI0E17787g or YALI0F09603g. PMID 12702265. KEGG R02611. Reaction included due to orthology with S. cerevisiae gene, added by getModelFromHomology
- H+ + NADH + phenylacetaldehyde → 2-phenylethanol + NAD in the mitochondrion. aldehyde dehydrogenase (2-phenylethanol, NAD) (EC 1.1.1.1), encoded by YALI0A15147g or YALI0A16379g or YALI0D25630g or YALI0E07766g or YALI0E17787g. PMID 12499363. KEGG R02611. Reaction included due to orthology with S. cerevisiae gene, added by getModelFromHomology
- H2O + NAD + 3-aminopropanal → beta-alanine + 2 H+ + NADH in the cytoplasm. aldehyde dehydrogenase (3-aminopropanal, NAD) (EC 1.2.1.3), encoded by YALI0C03025g or YALI0D07942g or YALI0E00264g or YALI0F04444g. PMID 12586697. Reaction included due to bidirectional BLAST with S. cerevisiae gene, added by getModelFromHomology
- acetaldehyde + H2O + NAD → acetate + 2 H+ + NADH in the mitochondrion. aldehyde dehydrogenase (acetylaldehyde, NAD) (EC 1.2.1.5), encoded by YALI0C03025g or YALI0D07942g or YALI0E00264g or YALI0F04444g. PMID 15256563. KEGG R00710. Reaction included due to orthology with S. cerevisiae gene, added by getModelFromHomology
- H2O + indol-3-ylacetaldehyde + NAD → 2 H+ + indole-3-acetate + NADH in the mitochondrion. aldehyde dehydrogenase (indole-3-acetaldehyde, NAD) (EC 1.2.1.5), encoded by YALI0C03025g or YALI0D07942g or YALI0E00264g or YALI0F04444g. KEGG R02678. Reaction included due to orthology with S. cerevisiae gene, added by getModelFromHomology
- 3-methylbutanal + H+ + NADH → isoamylol + NAD in the mitochondrion. aldehyde dehydrogenase (isoamyl alcohol, NAD) (EC 1.1.1.1), encoded by YALI0A15147g or YALI0A16379g or YALI0D25630g or YALI0E07766g or YALI0E17787g. PMID 12499363. KEGG R05685. Reaction included due to orthology with S. cerevisiae gene, added by getModelFromHomology
- H+ + isobutyraldehyde + NADH → isobutanol + NAD in the mitochondrion. aldehyde dehydrogenase (isobutyl alcohol, NAD) (EC 1.1.1.1), encoded by YALI0A15147g or YALI0A16379g or YALI0D25630g or YALI0E07766g or YALI0E17787g. PMID 12499363. Reaction included due to orthology with S. cerevisiae gene, added by getModelFromHomology
- H2O + NAD + phenylacetaldehyde → 2 H+ + NADH + phenylacetic acid in the cytoplasm. aldehyde dehydrogenase (phenylacetaldehyde, NAD) (EC 1.2.1.3), encoded by YALI0C03025g or YALI0D07942g or YALI0E00264g or YALI0F04444g. PMID 8801420. KEGG R02536. Reaction included due to bidirectional BLAST with S. cerevisiae gene, added by getModelFromHomology
- H+ + indol-3-ylacetaldehyde + NADH → NAD + tryptophol in the mitochondrion. aldehyde dehydrogenase (tryptophol, NAD) (EC 1.1.1.1), encoded by YALI0A15147g or YALI0A16379g or YALI0D25630g or YALI0E07766g or YALI0E17787g. PMID 12499363. KEGG R02679. Reaction included due to orthology with S. cerevisiae gene, added by getModelFromHomology
- 4-aminobutanal + H2O + NAD → gamma-aminobutyrate + 2 H+ + NADH in the mitochondrion. Aminobutyraldehyde dehydrogenase (EC 1.2.1.5), encoded by YALI0C03025g or YALI0D07942g or YALI0E00264g or YALI0F04444g. KEGG R02549.
- episterol + H+ + NADPH + oxygen → ergosta-5,7,24(28)-trien-3beta-ol + 2 H2O + NADP(+) in the cytoplasm. C-5 sterol desaturase (EC 1.14.19.20), encoded by YALI0D20878g. Reaction included due to orthology and bidirectional BLAST with S. cerevisiae gene, added by getModelFromHomology
- 2 hydrogen peroxide → 2 H2O + oxygen in the cytoplasm. catalase (EC 1.11.1.6), encoded by YALI0E34265g or YALI0E34749g or YALI0F30987g. PMID 3536508.
- 2 hydrogen peroxide → 2 H2O + oxygen in the peroxisome. catalase (EC 1.11.1.6), encoded by YALI0E34265g or YALI0E34749g or YALI0F30987g. PMID 9931255.
- farnesyl diphosphate + isopentenyl diphosphate → diphosphate + geranylgeranyl diphosphate in the lipid particle. cis-prenyltransferase step 01 (EC 2.5.1.87), encoded by YALI0C18799g or YALI0D17556g. PMID 12702274. KEGG R02061. Reaction included due to orthology and bidirectional BLAST with S. cerevisiae gene, added by getModelFromHomology
- geranylgeranyl diphosphate + isopentenyl diphosphate → diphosphate + pentaprenyl diphosphate in the lipid particle. cis-prenyltransferase step 02 (EC 2.5.1.87), encoded by YALI0C18799g or YALI0D17556g. PMID 12702274. KEGG R07475. Reaction included due to orthology and bidirectional BLAST with S. cerevisiae gene, added by getModelFromHomology
- isopentenyl diphosphate + pentaprenyl diphosphate → diphosphate + hexaprenyl diphosphate in the lipid particle. cis-prenyltransferase step 03 (EC 2.5.1.87), encoded by YALI0C18799g or YALI0D17556g. PMID 12702274. KEGG R05613. Reaction included due to orthology and bidirectional BLAST with S. cerevisiae gene, added by getModelFromHomology
- hexaprenyl diphosphate + isopentenyl diphosphate → diphosphate + heptaprenyl diphosphate in the lipid particle. cis-prenyltransferase step 04 (EC 2.5.1.87), encoded by YALI0C18799g or YALI0D17556g. PMID 12702274. KEGG R05612. Reaction included due to orthology and bidirectional BLAST with S. cerevisiae gene, added by getModelFromHomology
- heptaprenyl diphosphate + isopentenyl diphosphate → diphosphate + octaprenyl diphosphate in the lipid particle. cis-prenyltransferase step 05 (EC 2.5.1.87), encoded by YALI0C18799g or YALI0D17556g. PMID 12702274. KEGG R05611. Reaction included due to orthology and bidirectional BLAST with S. cerevisiae gene, added by getModelFromHomology
- isopentenyl diphosphate + octaprenyl diphosphate → diphosphate + nonaprenyl diphosphate in the lipid particle. cis-prenyltransferase step 06 (EC 2.5.1.87), encoded by YALI0C18799g or YALI0D17556g. PMID 12702274. KEGG R07267. Reaction included due to orthology and bidirectional BLAST with S. cerevisiae gene, added by getModelFromHomology
- isopentenyl diphosphate + nonaprenyl diphosphate → decaprenyl diphosphate + diphosphate in the lipid particle. cis-prenyltransferase step 07 (EC 2.5.1.87), encoded by YALI0C18799g or YALI0D17556g. PMID 12702274. KEGG R08747. Reaction included due to orthology and bidirectional BLAST with S. cerevisiae gene, added by getModelFromHomology
- decaprenyl diphosphate + isopentenyl diphosphate → diphosphate + undecaprenyl diphosphate in the lipid particle. cis-prenyltransferase step 08 (EC 2.5.1.87), encoded by YALI0C18799g or YALI0D17556g. PMID 12702274. Reaction included due to orthology and bidirectional BLAST with S. cerevisiae gene, added by getModelFromHomology
- isopentenyl diphosphate + undecaprenyl diphosphate → diphosphate + dodecaprenyl diphosphate in the lipid particle. cis-prenyltransferase step 09 (EC 2.5.1.87), encoded by YALI0C18799g or YALI0D17556g. PMID 12702274. Reaction included due to orthology and bidirectional BLAST with S. cerevisiae gene, added by getModelFromHomology
- dodecaprenyl diphosphate + isopentenyl diphosphate → diphosphate + tridecaprenyl diphosphate in the lipid particle. cis-prenyltransferase step 10 (EC 2.5.1.87), encoded by YALI0C18799g or YALI0D17556g. PMID 12702274. Reaction included due to orthology and bidirectional BLAST with S. cerevisiae gene, added by getModelFromHomology
- isopentenyl diphosphate + tridecaprenyl diphosphate → diphosphate + tetradecaprenyl diphosphate in the lipid particle. cis-prenyltransferase step 11 (EC 2.5.1.87), encoded by YALI0C18799g or YALI0D17556g. PMID 12702274. Reaction included due to orthology and bidirectional BLAST with S. cerevisiae gene, added by getModelFromHomology
- isopentenyl diphosphate + tetradecaprenyl diphosphate → diphosphate + pentadecaprenyl diphosphate in the lipid particle. cis-prenyltransferase step 12 (EC 2.5.1.87), encoded by YALI0C18799g or YALI0D17556g. PMID 12702274. Reaction included due to orthology and bidirectional BLAST with S. cerevisiae gene, added by getModelFromHomology
- isopentenyl diphosphate + pentadecaprenyl diphosphate → diphosphate + hexadecaprenyl diphosphate in the lipid particle. cis-prenyltransferase step 13 (EC 2.5.1.87), encoded by YALI0C18799g or YALI0D17556g. PMID 12702274. Reaction included due to orthology and bidirectional BLAST with S. cerevisiae gene, added by getModelFromHomology
- hexadecaprenyl diphosphate + isopentenyl diphosphate ⇌ diphosphate + heptadecaprenyl diphosphate in the lipid particle. cis-prenyltransferase step 14 (EC 2.5.1.87), encoded by YALI0C18799g or YALI0D17556g. PMID 12702274. Reaction included due to orthology and bidirectional BLAST with S. cerevisiae gene, added by getModelFromHomology
- heptadecaprenyl diphosphate + isopentenyl diphosphate ⇌ diphosphate + octadecaprenyl diphosphate in the lipid particle. cis-prenyltransferase step 15 (EC 2.5.1.87), encoded by YALI0C18799g or YALI0D17556g. PMID 12702274. Reaction included due to orthology and bidirectional BLAST with S. cerevisiae gene, added by getModelFromHomology
- isopentenyl diphosphate + octadecaprenyl diphosphate → diphosphate + nonadecaprenyl diphosphate in the lipid particle. cis-prenyltransferase step 16 (EC 2.5.1.87), encoded by YALI0C18799g or YALI0D17556g. PMID 12702274. Reaction included due to orthology and bidirectional BLAST with S. cerevisiae gene, added by getModelFromHomology
- isopentenyl diphosphate + nonadecaprenyl diphosphate → diphosphate + icosaprenyl diphosphate in the lipid particle. cis-prenyltransferase step 17 (EC 2.5.1.87), encoded by YALI0C18799g or YALI0D17556g. PMID 12702274. Reaction included due to orthology and bidirectional BLAST with S. cerevisiae gene, added by getModelFromHomology
- icosaprenyl diphosphate + isopentenyl diphosphate → diphosphate + henicosaprenyl diphosphate in the lipid particle. cis-prenyltransferase step 18 (EC 2.5.1.87), encoded by YALI0C18799g or YALI0D17556g. PMID 12702274. Reaction included due to orthology and bidirectional BLAST with S. cerevisiae gene, added by getModelFromHomology
- henicosaprenyl diphosphate + isopentenyl diphosphate → diphosphate + docosaprenyl diphosphate in the lipid particle. cis-prenyltransferase step 19 (EC 2.5.1.87), encoded by YALI0C18799g or YALI0D17556g. PMID 12702274. Reaction included due to orthology and bidirectional BLAST with S. cerevisiae gene, added by getModelFromHomology
- citrate ⇌ cis-aconitate + H2O in the cytoplasm. citrate to cis-aconitate(3-), cytoplasmic (EC 4.2.1.3), encoded by YALI0D09361g or YALI0E14949g. PMID 15975908. KEGG R01325.
- cis-aconitate + H2O ⇌ isocitrate in the cytoplasm. cis-aconitate(3-) to isocitrate (EC 4.2.1.3), encoded by YALI0D09361g or YALI0E14949g. PMID 15975908.
- isocitrate → glyoxylate + succinate in the cytoplasm. isocitrate lyase (EC 4.1.3.1, 4.1.3.30), encoded by YALI0C16885g or YALI0F31999g. KEGG R00479.
- hydrogen sulfide + O-acetyl-L-serine → acetate + H+ + L-cysteine in the cytoplasm. cysteine synthase (EC 2.5.1.47, 2.5.1.49), encoded by YALI0D25168g. PMID 21623372, 7765825. KEGG R00897. Reaction included due to orthology and bidirectional BLAST with S. cerevisiae gene, added by getModelFromHomology
- L-cysteine + O-acetyl-L-homoserine → acetate + H+ + L-cystathionine in the cytoplasm. cystathionine gamma-synthase (EC 2.5.1.48), encoded by YALI0D17402g. PMID 10821189. KEGG R03217. Reaction included due to orthology and bidirectional BLAST with S. cerevisiae gene, added by getModelFromHomology
- H2O + L-cystathionine → ammonium + L-homocysteine + pyruvate in the cytoplasm. cystathionine b-lyase (EC 4.4.1.8), encoded by YALI0D00605g. PMID 10922376. Reaction included due to orthology and bidirectional BLAST with S. cerevisiae gene, added by getModelFromHomology
- 5-methyltetrahydropteroyltri-L-glutamic acid + L-homocysteine → L-methionine + tetrahydropteroyltri-L-glutamic acid in the cytoplasm. 5-methyltetrahydropteroyltriglutamate-homocysteine S-methyltransferase (EC 2.1.1.14), encoded by YALI0E12683g. PMID 3542720. KEGG R04405. Reaction included due to orthology and bidirectional BLAST with S. cerevisiae gene, added by getModelFromHomology
- ATP + H2O + L-methionine → diphosphate + phosphate + S-adenosyl-L-methionine in the cytoplasm. methionine adenosyltransferase (EC 2.5.1.6), encoded by YALI0B14509g. PMID 194884. KEGG R00177. Reaction included due to orthology and bidirectional BLAST with S. cerevisiae gene, added by getModelFromHomology
- L-homocysteine + S-adenosyl-L-methionine → H+ + L-methionine + S-adenosyl-L-homocysteine in the cytoplasm. homocysteine S-methyltransferase (EC 2.1.1.10), encoded by YALI0F25641g. PMID 11013242. KEGG R00650. Reaction included due to orthology with S. cerevisiae gene, added by getModelFromHomology
- S-adenosyl-L-methionine + zymosterol → fecosterol + H+ + S-adenosyl-L-homocysteine in the cytoplasm. S-adenosyl-methionine delta-24-sterol-c-methyltransferase (EC 2.1.1.41), encoded by YALI0F08701g. KEGG R04427. Reaction included due to orthology and bidirectional BLAST with S. cerevisiae gene, added by getModelFromHomology
- 2 S-adenosyl-L-methionine + uroporphyrinogen III → H+ + precorrin-2 + 2 S-adenosyl-L-homocysteine in the cytoplasm. uroporphyrinogen methyltransferase (EC 2.1.1.107), encoded by YALI0A01133g. KEGG R03194. Reaction included due to orthology and bidirectional BLAST with S. cerevisiae gene, added by getModelFromHomology
- NAD + precorrin-2 → H+ + NADH + sirohydrochlorin in the cytoplasm. sirohydrochlorin dehydrogenase (EC 1.3.1.76, 4.99.1.4), encoded by YALI0E11385g. PMID 11980703. Reaction included due to orthology with S. cerevisiae gene, added by getModelFromHomology
- iron + sirohydrochlorin → 3 H+ + siroheme in the cytoplasm. sirohydrochlorin ferrochetalase (EC 1.3.1.76, 4.99.1.4), encoded by YALI0E11385g. PMID 11980703. KEGG R02864. Reaction included due to orthology with S. cerevisiae gene, added by getModelFromHomology
- 5-methyltetrahydrofolate + L-homocysteine → H+ + L-methionine + THF in the cytoplasm. methionine synthase (EC 2.1.1.14), encoded by YALI0E12683g. PMID 16083849. KEGG R00946. Reaction included due to orthology and bidirectional BLAST with S. cerevisiae gene, added by getModelFromHomology
- formaldehyde + glutathione + NAD → H+ + NADH + S-formylglutathione in the cytoplasm. formaldehyde dehydrogenase (EC 1.1.1.-, 1.1.1.1, 1.1.1.284), encoded by YALI0F09603g. Reaction included due to orthology and bidirectional BLAST with S. cerevisiae gene, added by getModelFromHomology
- glycogen + H2O → D-glucose in the cytoplasm. glucan 1,4-alpha-glucosidase (EC 2.4.1.25, 3.2.1.33), encoded by YALI0A19074g. PMID 11094287. Reaction included due to orthology and bidirectional BLAST with S. cerevisiae gene, added by getModelFromHomology
- ATP + D-glucose → ADP + D-glucose 6-phosphate + H+ in the cytoplasm. hexokinase (D-glucose:ATP) (EC 2.7.1.1, 2.7.1.2), encoded by YALI0B22308g or YALI0E15488g. PMID 6394965. KEGG R00299. Reaction included due to bidirectional BLAST with S. cerevisiae gene, added by getModelFromHomology
- D-glucose 6-phosphate ⇌ D-glucose 1-phosphate in the cytoplasm. phosphoglucomutase (EC 5.4.2.2), encoded by YALI0E02090g. PMID 18042468, 8119301. KEGG R08639. Reaction included due to orthology and bidirectional BLAST with S. cerevisiae gene, added by getModelFromHomology
- H+ + L-gamma-glutamyl phosphate + NADPH → L-glutamic 5-semialdehyde + NADP(+) + phosphate in the cytoplasm. glutamate-5-semialdehyde dehydrogenase (EC 1.2.1.41), encoded by YALI0E30481g. KEGG R03313. Reaction included due to orthology and bidirectional BLAST with S. cerevisiae gene, added by getModelFromHomology
- glycogen + phosphate → D-glucose 1-phosphate in the cytoplasm. glycogen phosphorylase (EC 2.4.1.1), encoded by YALI0F04169g. Reaction included due to orthology and bidirectional BLAST with S. cerevisiae gene, added by getModelFromHomology
- GTP + 3 H2O → 2,5-diamino-4-hydroxy-6-(5-phosphoribosylamino)pyrimidine + diphosphate + formate + 2 H+ in the cytoplasm. GTP cyclohydrolase II (EC 3.5.4.25), encoded by YALI0E02288g. KEGG R00425. Reaction included due to orthology and bidirectional BLAST with S. cerevisiae gene, added by getModelFromHomology
- ATP + D-fructose → ADP + D-fructose 6-phosphate + H+ in the cytoplasm. hexokinase (D-fructose:ATP) (EC 2.7.1.1), encoded by YALI0B22308g. KEGG R00760. Reaction included due to bidirectional BLAST with S. cerevisiae gene, added by getModelFromHomology
- ATP + D-mannose → ADP + D-mannose 6-phosphate + H+ in the cytoplasm. hexokinase (D-mannose:ATP) (EC 2.7.1.1), encoded by YALI0B22308g. KEGG R01326. Reaction included due to bidirectional BLAST with S. cerevisiae gene, added by getModelFromHomology
- D-mannose 1-phosphate ⇌ D-mannose 6-phosphate in the cytoplasm. phosphomannomutase (EC 5.4.2.8), encoded by YALI0D13112g. KEGG R01818. Reaction included due to bidirectional BLAST with S. cerevisiae gene, added by getModelFromHomology
- isocitrate + NADP(+) → 2-oxoglutarate + CO2 + NADPH in the peroxisome. isocitrate dehydrogenase (NADP+), peroxisomal (EC 1.1.1.42), encoded by YALI0F04095g. PMID 9175438. KEGG R00267. Reaction included due to orthology and bidirectional BLAST with S. cerevisiae gene, added by getModelFromHomology
- ATP + CoA + itaconate ⇌ ADP + itaconyl-CoA + phosphate in the mitochondrion. itaconate-CoA ligase (ADP-forming) (EC 6.2.1.5), encoded by YALI0D04741g and YALI0E24013g. PMID 9874242. KEGG R02404. Reaction included due to orthology and bidirectional BLAST with S. cerevisiae gene, added by getModelFromHomology
- L-allothreonine → acetaldehyde + L-glycine in the cytoplasm. L-allo-threonine aldolase (EC 4.1.2.48), encoded by YALI0A21417g. PMID 9151955. KEGG R06171. Reaction included due to orthology and bidirectional BLAST with S. cerevisiae gene, added by getModelFromHomology
- 1-pyrroline-3-hydroxy-5-carboxylic acid + 2 H+ + NADPH → L-proline + NADP(+) in the cytoplasm. L-hydroxyproline reductase (NADP) (EC 1.5.1.2), encoded by YALI0B14399g. KEGG R03293. Reaction included due to orthology with S. cerevisiae gene, added by getModelFromHomology
- L-serine → ammonium + pyruvate in the cytoplasm. L-serine deaminase (EC 4.3.1.17, 4.3.1.19), encoded by YALI0E10307g. PMID 2194168. Reaction included due to bidirectional BLAST with S. cerevisiae gene, added by getModelFromHomology
- L-threonine → 2-oxobutanoate + ammonium in the mitochondrion. L-threonine deaminase (EC 4.3.1.19), encoded by YALI0D02497g. PMID 3289762. Reaction included due to orthology and bidirectional BLAST with S. cerevisiae gene, added by getModelFromHomology
- 2-oxobutanoate + H+ + pyruvate → (S)-2-acetyl-2-hydroxybutanoate + CO2 in the mitochondrion. 2-aceto-2-hydroxybutanoate synthase (EC 2.2.1.6), encoded by YALI0C00253g or (YALI0C09636g and YALI0C00253g). PMID 8972574. KEGG R08648. Reaction included due to orthology and bidirectional BLAST with S. cerevisiae gene, added by getModelFromHomology, manual curated grRules
- (S)-2-acetyl-2-hydroxybutanoate + H+ + NADPH → (2R,3R)-2,3-dihydroxy-3-methylpentanoate + NADP(+) in the mitochondrion. ketol-acid reductoisomerase (2-aceto-2-hydroxybutanoate) (EC 1.1.1.86), encoded by YALI0D03135g. PMID 3027658. Reaction included due to orthology and bidirectional BLAST with S. cerevisiae gene, added by getModelFromHomology
- (2R,3R)-2,3-dihydroxy-3-methylpentanoate → (S)-3-methyl-2-oxopentanoate + H2O in the mitochondrion. dihydroxy-acid dehydratase (2,3-dihydroxy-3-methylpentanoate) (EC 4.2.1.9), encoded by YALI0C23408g. PMID 14576278. KEGG R05070. Reaction included due to orthology and bidirectional BLAST with S. cerevisiae gene, added by getModelFromHomology
- (S)-2,3-epoxysqualene → lanosterol in the cytoplasm. lanosterol synthase (EC 5.4.99.7), encoded by YALI0F04378g. KEGG R03199. Reaction included due to bidirectional BLAST with S. cerevisiae gene, added by getModelFromHomology
- 2 H+ + lanosterol + 3 NADPH + 3 oxygen → 4,4-dimethyl-5alpha-cholesta-8,14,24-trien-3beta-ol + formate + 4 H2O + 3 NADP(+) in the cytoplasm. cytochrome P450 lanosterol 14-alpha-demethylase (NADP) (EC 1.14.13.70, 1.6.2.4), encoded by YALI0B05126g and YALI0D04422g. PMID 10622712. KEGG R05640. Reaction included due to bidirectional BLAST with S. cerevisiae gene, added by getModelFromHomology
- 4,4-dimethyl-5alpha-cholesta-8,14,24-trien-3beta-ol + H+ + NADPH → 14-demethyllanosterol + NADP(+) in the cytoplasm. C-14 sterol reductase (EC 1.3.1.70), encoded by YALI0B23298g. KEGG R05639. Reaction included due to orthology and bidirectional BLAST with S. cerevisiae gene, added by getModelFromHomology
- D-mannose 1-phosphate + GTP + H+ → diphosphate + GDP-alpha-D-mannose in the cytoplasm. mannose-1-phosphate guanylyltransferase (EC 2.7.7.13), encoded by YALI0C06490g. KEGG R00885. Reaction included due to orthology and bidirectional BLAST with S. cerevisiae gene, added by getModelFromHomology
- (2S,3R)-3-hydroxybutane-1,2,3-tricarboxylic acid → pyruvate + succinate in the mitochondrion. methylisocitrate lyase (EC 4.1.3.30), encoded by YALI0C16885g or YALI0F31999g. PMID 16332871. KEGG R00409.
- H+ + 2 pyruvate → 2-acetyllactic acid + CO2 in the mitochondrion. acetolactate synthase (EC 2.2.1.6), encoded by YALI0C00253g or (YALI0C09636g and YALI0C00253g). PMID 8972574. KEGG R00006. Reaction included due to orthology and bidirectional BLAST with S. cerevisiae gene, added by getModelFromHomology, manual curated grRules
- 2-acetyllactic acid + H+ + NADPH → (R)-2,3-dihydroxy-3-methylbutanoate + NADP(+) in the mitochondrion. acetohydroxy acid isomeroreductase (EC 1.1.1.86), encoded by YALI0D03135g. PMID 8972574. Reaction included due to orthology and bidirectional BLAST with S. cerevisiae gene, added by getModelFromHomology
- (R)-2,3-dihydroxy-3-methylbutanoate → 3-methyl-2-oxobutanoate + H2O in the mitochondrion. dihydroxy-acid dehydratase (2,3-dihydroxy-3-methylbutanoate) (EC 4.2.1.9), encoded by YALI0C23408g. PMID 14576278. KEGG R04441. Reaction included due to orthology and bidirectional BLAST with S. cerevisiae gene, added by getModelFromHomology
- CoA + NAD + pyruvate → acetyl-CoA + CO2 + NADH in the mitochondrion. pyruvate dehydrogenase (EC 1.2.4.1, 1.8.1.4, 2.3.1.12), encoded by YALI0E27005g and YALI0F20702g and YALI0D20768g and YALI0B09845g and YALI0D23683g. PMID 8433986. KEGG R00209. Reaction included due to orthology and bidirectional BLAST with S. cerevisiae gene, added by getModelFromHomology, manual curated grRules
- ATP + dADP → ADP + dATP in the cytoplasm. nucleoside diphosphate kinase (EC 2.7.4.6), encoded by YALI0F09229g. KEGG R01137. Reaction included due to orthology with S. cerevisiae gene, added by getModelFromHomology
- ATP + dCDP → ADP + dCTP in the cytoplasm. nucleoside diphosphate kinase (EC 2.7.4.6), encoded by YALI0F09229g. KEGG R02326. Reaction included due to orthology with S. cerevisiae gene, added by getModelFromHomology
- ATP + dGDP → ADP + dGTP in the cytoplasm. nucleoside diphosphate kinase (EC 2.7.4.6), encoded by YALI0F09229g. KEGG R01857. Reaction included due to orthology with S. cerevisiae gene, added by getModelFromHomology
- ATP + dTDP → ADP + dTTP in the cytoplasm. nucleoside diphosphate kinase (EC 2.7.4.6), encoded by YALI0F09229g. KEGG R02093. Reaction included due to orthology with S. cerevisiae gene, added by getModelFromHomology
- ATP + GDP → ADP + GTP in the cytoplasm. nucleoside diphosphate kinase (EC 2.7.4.6), encoded by YALI0F09229g. KEGG R00330. Reaction included due to orthology with S. cerevisiae gene, added by getModelFromHomology
- ATP + IDP → ADP + ITP in the cytoplasm. nucleoside diphosphate kinase (EC 2.7.4.6), encoded by YALI0F09229g. KEGG R00722. Reaction included due to orthology with S. cerevisiae gene, added by getModelFromHomology
- ATP + dIDP ⇌ ADP + dITP in the cytoplasm. nucleoside diphosphate kinase (EC 2.7.4.6), encoded by YALI0F09229g. KEGG R03530. Reaction included due to orthology with S. cerevisiae gene, added by getModelFromHomology
- ATP + dUDP ⇌ ADP + dUTP in the cytoplasm. nucleoside diphosphate kinase (EC 2.7.4.6), encoded by YALI0F09229g. KEGG R02331. Reaction included due to orthology with S. cerevisiae gene, added by getModelFromHomology
- ATP + UDP → ADP + UTP in the cytoplasm. nucleoside-diphosphate kinase (ATP:UDP) (EC 2.7.4.6), encoded by YALI0F09229g. KEGG R00156. Reaction included due to orthology with S. cerevisiae gene, added by getModelFromHomology

Subsystem: Biosynthesis of secondary metabolites